One subsystem of Path2Models BMID000000141312, a genome-scale metabolic model of Metallosphaera cuprina (strain Ar-4): 1 reaction and 1 gene.
The model assigns no subsystems; reactions are grouped by the KEGG pathway of their KEGG reaction, so a group may be only a fragment of its pathway. Arrows are two-way because the pipeline did not curate directions.

- H2O + dTDP-4-dehydro-6-deoxy-alpha-D-glucose <-> dTDP-alpha-D-glucose in the intracellular. dTDPglucose 4,6-hydro-lyase (EC 4.2.1.46), encoded by rfbB. KEGG R06513.

Subsystem: Biosynthesis of vancomycin group antibiotics